A KEGG organism pathway
Organism: Metapseudomonas resinovorans (Prokaryotes > Bacteria > other Gammaproteobacteria > Metapseudomonas) (part 5 of 10)
The steps and any description are KEGG's general ones. This genome's genes are matched to them by orthology.

Reaction sequence 65
Step 2: L-Citrulline + L-Aspartate <=> N-(L-Arginino)succinate. ATP + L-Citrulline + L-Aspartate <=> AMP + Diphosphate + N-(L-Arginino)succinate (R01954, EC 6.3.4.5). Catalysed by argininosuccinate synthase: argG (PCA10_43170).
Step 3: N-(L-Arginino)succinate <=> L-Arginine + Fumarate. N-(L-Arginino)succinate <=> Fumarate + L-Arginine (R01086, EC 4.3.2.1). Catalysed by argininosuccinate lyase: argH (PCA10_54790).

Reaction sequence 66
Step 1: D-Arginine <=> 5-Guanidino-2-oxopentanoate. D-Arginine + Acceptor + H2O <=> 5-Guanidino-2-oxopentanoate + Ammonia + Reduced acceptor (R11018, EC 1.4.99.6). Catalysed by D-arginine dehydrogenase: PCA10_11010.
Step 2: 5-Guanidino-2-oxopentanoate <=> L-Arginine. 5-Guanidino-2-oxopentanoate + NADH + H+ + Ammonia <=> L-Arginine + NAD+ + H2O (R11031, EC 1.4.1.25). Catalysed by L-arginine dehydrogenase: PCA10_11000. Alternatively: 5-Guanidino-2-oxopentanoate + NADPH + H+ + Ammonia <=> L-Arginine + NADP+ + H2O (R11032, EC 1.4.1.25). Catalysed by L-arginine dehydrogenase: PCA10_11000.

Reaction sequence 67
Step 1: D-Fructose 6-phosphate <=> D-Mannose 6-phosphate. D-Mannose 6-phosphate <=> D-Fructose 6-phosphate (R00772, EC 5.3.1.8). Catalysed by mannose-1-phosphate guanylyltransferase / mannose-6-phosphate isomerase: algA (PCA10_11770), algA (PCA10_38150).
Step 2: D-Mannose 6-phosphate <=> D-Mannose 1-phosphate (R01818, EC 5.4.2.8). Catalysed by phosphomannomutase / phosphoglucomutase: algC (PCA10_55240).
Step 3: D-Mannose 1-phosphate <=> GDP-mannose. GTP + D-Mannose 1-phosphate <=> Diphosphate + GDP-mannose (R00885, EC 2.7.7.13). Catalysed by mannose-1-phosphate guanylyltransferase / mannose-6-phosphate isomerase: algA.

Reaction sequence 68
Step 1: L-Serine <=> O-Acetyl-L-serine. L-Serine + Acetyl-CoA <=> O-Acetyl-L-serine + CoA (R00586, EC 2.3.1.30). Catalysed by serine O-acetyltransferase: cysE (PCA10_11320), cysE (PCA10_24480).
Step 2: O-Acetyl-L-serine + Hydrogen sulfide <=> L-Cysteine. O-Acetyl-L-serine + Hydrogen sulfide <=> L-Cysteine + Acetate (R00897, EC 2.5.1.47). Catalysed by cysteine synthase: cysK (PCA10_18630), PCA10_46010.

Reaction sequence 69
Step 1: L-Serine + L-Homocysteine <=> L-Cystathionine. L-Serine + L-Homocysteine <=> L-Cystathionine + H2O (R01290, EC 4.2.1.22). Catalysed by cystathionine beta-synthase: PCA10_03010.
Step 2: L-Cystathionine <=> L-Cysteine. L-Cystathionine + H2O <=> L-Cysteine + Ammonia + 2-Oxobutanoate (R01001, EC 4.4.1.1). Catalysed by cystathionine gamma-lyase: PCA10_03020.

Reaction sequence 70
Step 1: L-Glutamate <=> gamma-L-Glutamyl-L-cysteine. ATP + L-Glutamate + L-Cysteine <=> ADP + Orthophosphate + gamma-L-Glutamyl-L-cysteine (R00894, EC 6.3.2.2). Catalysed by glutamate---cysteine ligase: gshA (PCA10_54220); glutamate---cysteine ligase / carboxylate-amine ligase: PCA10_23570.
Step 2: gamma-L-Glutamyl-L-cysteine <=> Glutathione. ATP + gamma-L-Glutamyl-L-cysteine + Glycine <=> ADP + Orthophosphate + Glutathione (R00497, EC 6.3.2.3). Catalysed by glutathione synthase: gshB (PCA10_03400).

Reaction sequence 71
Step 1: Benzene <=> Phenol. Benzene + Oxygen + NADH + H+ <=> Phenol + NAD+ + H2O (R10042, EC 1.14.13.244). Catalysed by phenol/toluene 2-monooxygenase (NADH) P3/A3: dmpN (PCA10_06990); phenol/toluene 2-monooxygenase (NADH) P1/A1: dmpL (PCA10_06970); phenol/toluene 2-monooxygenase (NADH) P2/A2: dmpM (PCA10_06980); phenol/toluene 2-monooxygenase (NADH) P4/A4: dmpO (PCA10_07000); phenol/toluene 2-monooxygenase (NADH) P5/A5: dmpP (PCA10_07010); phenol/toluene 2-monooxygenase (NADH) P0/A0: dmpK (PCA10_06960).
Step 2: Phenol <=> Catechol. Phenol + Oxygen + NADH + H+ <=> Catechol + NAD+ + H2O (R10043, EC 1.14.13.244). Catalysed by phenol/toluene 2-monooxygenase (NADH) P3/A3: dmpN; phenol/toluene 2-monooxygenase (NADH) P1/A1: dmpL; phenol/toluene 2-monooxygenase (NADH) P2/A2: dmpM; phenol/toluene 2-monooxygenase (NADH) P4/A4: dmpO; phenol/toluene 2-monooxygenase (NADH) P5/A5: dmpP; phenol/toluene 2-monooxygenase (NADH) P0/A0: dmpK.

Reaction sequence 72
Step 1: Anthranilate <=> Catechol. Anthranilate + Oxygen + NADH + H+ <=> Catechol + Ammonia + CO2 + NAD+ (R00823, EC 1.14.12.1). Catalysed by anthranilate 1,2-dioxygenase (deaminating, decarboxylating) large subunit: antA (PCA10_14980), antA (PCA10_p0070); anthranilate 1,2-dioxygenase (deaminating, decarboxylating) small subunit: antB (PCA10_14970), antB (PCA10_p0060); anthranilate 1,2-dioxygenase reductase component: antC (PCA10_14960), antC (PCA10_p0050). Alternatively: Anthranilate + Oxygen + NADPH + H+ <=> Catechol + Ammonia + CO2 + NADP+ (R00825, EC 1.14.12.1). Catalysed by anthranilate 1,2-dioxygenase (deaminating, decarboxylating) large subunit: antA; anthranilate 1,2-dioxygenase (deaminating, decarboxylating) small subunit: antB; anthranilate 1,2-dioxygenase reductase component: antC.

Reaction sequence 73
Step 1: Acetyl-CoA <=> Acetyl phosphate. Acetyl-CoA + Orthophosphate <=> CoA + Acetyl phosphate (R00230, EC 2.3.1.8). Catalysed by phosphate acetyltransferase: PCA10_47780.
Step 2: Acetyl phosphate <=> Acetate. ATP + Acetate <=> ADP + Acetyl phosphate (R00315, EC 2.7.2.1). Catalysed by acetate kinase: ackA (PCA10_47770).

Reaction sequence 74
Step 1: L-Proline <=> (S)-1-Pyrroline-5-carboxylate. L-Proline + Quinone <=> (S)-1-Pyrroline-5-carboxylate + Hydroquinone (R01253, EC 1.5.5.2). Catalysed by RHH-type transcriptional regulator, proline utilization regulon repressor / proline dehydrogenase / delta 1-pyrroline-5-carboxylate dehydrogenase: putA (PCA10_19570).
Step 2: (S)-1-Pyrroline-5-carboxylate <=> L-Glutamate 5-semialdehyde. L-Glutamate 5-semialdehyde <=> (S)-1-Pyrroline-5-carboxylate + H2O (R03314). Non-enzymatic.
Step 3: L-Glutamate 5-semialdehyde <=> L-Glutamate. L-Glutamate 5-semialdehyde + NADP+ + H2O <=> L-Glutamate + NADPH + H+ (R13148, EC 1.2.1.88). Catalysed by RHH-type transcriptional regulator, proline utilization regulon repressor / proline dehydrogenase / delta 1-pyrroline-5-carboxylate dehydrogenase: putA.

Reaction sequence 75 (genes listed for only part of it)
Step 1: Uroporphyrinogen III <=> Precorrin 2. Reaction R03194 (cysG, cobA, hemX), as in step 6 of reaction sequence 22.
Step 2: Precorrin 2 <=> Sirohydrochlorin. Reaction R03947 (cysG), as in step 7 of reaction sequence 22.
Step 3: Sirohydrochlorin <=> Cobalt-sirohydrochlorin. Reaction R05807. No gene is listed for this step.
Step 4: Cobalt-sirohydrochlorin <=> Cobalt-factor III. Cobalt-sirohydrochlorin + S-Adenosyl-L-methionine <=> Cobalt-factor III + S-Adenosyl-L-homocysteine (R05808, EC 2.1.1.151). Catalysed by precorrin-2/cobalt-factor-2 C20-methyltransferase: cobI (PCA10_06420).
Step 5: Cobalt-factor III <=> Cobalt-precorrin 4. S-Adenosyl-L-methionine + Cobalt-factor III + Reduced acceptor <=> S-Adenosyl-L-homocysteine + Cobalt-precorrin 4 + Acceptor (R11580, EC 2.1.1.272). Catalysed by cobalt-precorrin 5A hydrolase / cobalt-factor III methyltransferase / precorrin-3B C17-methyltransferase: cobJ (PCA10_06410).
Step 6: Cobalt-precorrin 4 <=> Cobalt-precorrin 5A. Cobalt-precorrin 4 + S-Adenosyl-L-methionine <=> Cobalt-precorrin 5A + S-Adenosyl-L-homocysteine (R05810, EC 2.1.1.271). Catalysed by precorrin-4/cobalt-precorrin-4 C11-methyltransferase: cobM (PCA10_06600).
Step 7: Cobalt-precorrin 5A <=> Cobalt-precorrin 5B. Cobalt-precorrin 5A + H2O <=> Cobalt-precorrin 5B + Acetaldehyde (R07772, EC 3.7.1.12). Catalysed by cobalt-precorrin 5A hydrolase: PCA10_06590; cobalt-precorrin 5A hydrolase / cobalt-factor III methyltransferase / precorrin-3B C17-methyltransferase: cobJ.
Step 8: Cobalt-precorrin 5B <=> Cobalt-precorrin 6. Cobalt-precorrin 5B + S-Adenosyl-L-methionine <=> Cobalt-precorrin 6 + S-Adenosyl-L-homocysteine (R07773, EC 2.1.1.195). Catalysed by cobalt-precorrin-5B (C1)-methyltransferase: cbiD (PCA10_06460).
Step 9: Cobalt-precorrin 6 <=> Cobalt-dihydro-precorrin 6. Cobalt-precorrin 6 + NADH + H+ <=> Cobalt-dihydro-precorrin 6 + NAD+ (R05812, EC 1.3.1.106). Catalysed by precorrin-6A/cobalt-precorrin-6A reductase: cobK (PCA10_06470).
Step 10: Cobalt-dihydro-precorrin 6 <=> Cobalt-precorrin 7. Cobalt-dihydro-precorrin 6 + S-Adenosyl-L-methionine <=> Cobalt-precorrin 7 + S-Adenosyl-L-homocysteine + CO2 (R07774, EC 2.1.1.196). Catalysed by precorrin-6B C5,15-methyltransferase / cobalt-precorrin-6B C5,C15-methyltransferase: cobL (PCA10_06450).
Step 11: Cobalt-precorrin 7 <=> Cobalt-precorrin 8. Cobalt-precorrin 7 + S-Adenosyl-L-methionine <=> Cobalt-precorrin 8 + S-Adenosyl-L-homocysteine (R07775, EC 2.1.1.289). Catalysed by precorrin-6B C5,15-methyltransferase / cobalt-precorrin-6B C5,C15-methyltransferase: cobL.
Step 12: Cobalt-precorrin 8 <=> Cobyrinate (R05814, EC 5.4.99.60). Catalysed by precorrin-8X/cobalt-precorrin-8 methylmutase: cobH (PCA10_06430).
Step 13: Cobyrinate <=> Cob(II)yrinate a,c diamide. Cobyrinate + 2 L-Glutamine + 2 ATP + 2 H2O <=> Cob(II)yrinate a,c diamide + 2 L-Glutamate + 2 ADP + 2 Orthophosphate (R05815, EC 6.3.5.11). Catalysed by cobyrinic acid a,c-diamide synthase: cobB (PCA10_18220).

Reaction sequence 76 (genes listed for only part of it)
Step 1: GTP <=> Formamidopyrimidine nucleoside triphosphate. Reaction R00428 (folE, PCA10_56290), as in step 1 of reaction sequence 23.
Step 2: Formamidopyrimidine nucleoside triphosphate <=> 2,5-Diaminopyrimidine nucleoside triphosphate. Reaction R05046 (folE, PCA10_56290), as in step 2 of reaction sequence 23.
Step 3: 2,5-Diaminopyrimidine nucleoside triphosphate <=> 2,5-Diamino-6-(5'-triphosphoryl-3',4'-trihydroxy-2'-oxopentyl)-amino-4-oxopyrimidine. Reaction R05048 (folE, PCA10_56290), as in step 3 of reaction sequence 23.
Step 4: 2,5-Diamino-6-(5'-triphosphoryl-3',4'-trihydroxy-2'-oxopentyl)-amino-4-oxopyrimidine <=> 7,8-Dihydroneopterin 3'-triphosphate. Reaction R04639 (folE, PCA10_56290), as in step 4 of reaction sequence 23.
Step 5: 7,8-Dihydroneopterin 3'-triphosphate <=> Dihydroneopterin phosphate. Reaction R04638. No gene is listed for this step.
Step 6: Dihydroneopterin phosphate <=> 7,8-Dihydroneopterin. Reaction R04621. No gene is listed for this step.
Step 7: 7,8-Dihydroneopterin <=> 6-(Hydroxymethyl)-7,8-dihydropterin. 7,8-Dihydroneopterin <=> Glycolaldehyde + 6-(Hydroxymethyl)-7,8-dihydropterin (R03504, EC 4.1.2.25). Catalysed by 7,8-dihydroneopterin aldolase/epimerase/oxygenase: folB (PCA10_05300).
Step 8: 6-(Hydroxymethyl)-7,8-dihydropterin <=> 6-Hydroxymethyl-7,8-dihydropterin diphosphate. ATP + 6-(Hydroxymethyl)-7,8-dihydropterin <=> AMP + 6-Hydroxymethyl-7,8-dihydropterin diphosphate (R03503, EC 2.7.6.3). Catalysed by 2-amino-4-hydroxy-6-hydroxymethyldihydropteridine diphosphokinase: PCA10_05310, folK (PCA10_48880).
Step 9: From the product of step 7: 6-(Hydroxymethyl)-7,8-dihydropterin <=> Dihydropteroate. 6-(Hydroxymethyl)-7,8-dihydropterin + 4-Aminobenzoate <=> Dihydropteroate + H2O (R03066, EC 2.5.1.15). Catalysed by dihydropteroate synthase: folP (PCA10_49170).
Step 10: From the product of step 8: 6-Hydroxymethyl-7,8-dihydropterin diphosphate <=> Dihydropteroate. 6-Hydroxymethyl-7,8-dihydropterin diphosphate + 4-Aminobenzoate <=> Diphosphate + Dihydropteroate (R03067, EC 2.5.1.15). Catalysed by dihydropteroate synthase: folP.
Step 11: Dihydropteroate <=> Dihydrofolate. ATP + Dihydropteroate + L-Glutamate <=> ADP + Orthophosphate + Dihydrofolate (R02237, EC 6.3.2.12, 6.3.2.17). Catalysed by dihydrofolate synthase / folylpolyglutamate synthase: folC (PCA10_20160).
Step 12: Dihydrofolate <=> Tetrahydrofolate. Tetrahydrofolate + NAD+ <=> Dihydrofolate + NADH + H+ (R00936, EC 1.5.1.3). Catalysed by dihydrofolate reductase: folA (PCA10_02450); dihydromonapterin reductase / dihydrofolate reductase: folM (PCA10_47610). Alternatively: Tetrahydrofolate + NADP+ <=> Dihydrofolate + NADPH + H+ (R00939, EC 1.5.1.3). Catalysed by dihydrofolate reductase: folA; dihydromonapterin reductase / dihydrofolate reductase: folM.

Reaction sequence 77 (genes listed for only part of it)
Step 1: beta-D-Glucose 6-phosphate <=> D-Glucono-1,5-lactone 6-phosphate. Reaction R02736 (zwf), as in step 1 of reaction sequence 48. Alternatively: beta-D-Glucose 6-phosphate + NAD+ <=> D-Glucono-1,5-lactone 6-phosphate + NADH + H+ (R10907, EC 1.1.1.363). Catalysed by glucose-6-phosphate 1-dehydrogenase: zwf.
Step 2: D-Glucono-1,5-lactone 6-phosphate <=> 6-Phospho-D-gluconate. Reaction R02035 (pgl), as in step 2 of reaction sequence 48.
Step 3: 6-Phospho-D-gluconate <=> D-Ribulose 5-phosphate. Reaction R01528 or R10221. No gene is listed for this step.
Step 4: D-Ribulose 5-phosphate <=> D-Xylulose 5-phosphate. Reaction R01529 (rpe), as in step 4 of reaction sequence 39.
Step 5: From the product of step 3: D-Ribulose 5-phosphate <=> D-Ribose 5-phosphate. Reaction R01056 (rpiA), as in step 5 of reaction sequence 39.
Step 6: D-Ribose 5-phosphate + D-Xylulose 5-phosphate <=> Sedoheptulose 7-phosphate + D-Glyceraldehyde 3-phosphate. Reaction R01641 (tktA), as in step 3 of reaction sequence 39.
Step 7: Sedoheptulose 7-phosphate + D-Glyceraldehyde 3-phosphate <=> D-Erythrose 4-phosphate + D-Fructose 6-phosphate. Reaction R08575 (tal), as in step 2 of reaction sequence 39.
Step 8: D-Erythrose 4-phosphate + D-Xylulose 5-phosphate <=> D-Fructose 6-phosphate + D-Glyceraldehyde 3-phosphate. Reaction R01067 (tktA), as in step 1 of reaction sequence 39.
Step 9: D-Fructose 6-phosphate <=> alpha-D-Glucose 6-phosphate. alpha-D-Glucose 6-phosphate <=> D-Fructose 6-phosphate (R13199, EC 5.3.1.9). Catalysed by glucose-6-phosphate isomerase: pgi (PCA10_48920).
Step 10: alpha-D-Glucose 6-phosphate <=> beta-D-Glucose 6-phosphate (R02739, EC 5.1.3.15, 5.3.1.9). Catalysed by glucose-6-phosphate 1-epimerase: PCA10_55790; glucose-6-phosphate isomerase: pgi.

Reaction sequence 78 (genes listed for only part of it)
Step 1: Acetyl-CoA <=> Pyruvate. Reaction R01196 or R10866. No gene is listed for this step.
Step 2: Pyruvate <=> Phosphoenolpyruvate. ATP + Pyruvate + H2O <=> AMP + Phosphoenolpyruvate + Orthophosphate (R00199, EC 2.7.9.2). Catalysed by pyruvate, water dikinase: ppsA (PCA10_37180).
Step 3: Phosphoenolpyruvate <=> Oxaloacetate. Orthophosphate + Oxaloacetate <=> H2O + Phosphoenolpyruvate + CO2 (R00345, EC 4.1.1.31). Catalysed by phosphoenolpyruvate carboxylase: ppc (PCA10_45720).
* Alternative to steps 2-3: Pyruvate <=> Oxaloacetate. ATP + Pyruvate + HCO3- <=> ADP + Orthophosphate + Oxaloacetate (R00344, EC 6.4.1.1). Catalysed by pyruvate carboxylase subunit A: pycA (PCA10_55960); pyruvate carboxylase subunit B: pycB (PCA10_55950).
Step 4: Oxaloacetate <=> (S)-Malate. Reaction R00342 (mdh), as in step 10 of reaction sequence 3.
Step 5: (S)-Malate <=> Fumarate. Reaction R01082 (fumA, fumC), as in step 9 of reaction sequence 3.
Step 6: Fumarate <=> Succinate. Reaction R02164 (sdhA, sdhB, sdhC, sdhD), as in step 8 of reaction sequence 3.
Step 7: Succinate <=> Succinyl-CoA. Reaction R00405 (sucD, sucC), as in step 7 of reaction sequence 3.
Step 8: Succinyl-CoA <=> 2-Oxoglutarate. Reaction R01197. No gene is listed for this step.
Step 9: 2-Oxoglutarate <=> Isocitrate. Reaction R00267 (icd2, icd), as in step 3 of reaction sequence 3.
Step 10: Isocitrate <=> cis-Aconitate. Reaction R01900 (acnB, acnA), as in step 2 of reaction sequence 3.
Step 11: cis-Aconitate <=> Citrate. Reaction R01325 (acnB, acnA), as in step 2 of reaction sequence 3.
Step 12: Citrate <=> (3S)-Citryl-CoA. Reaction R01322. No gene is listed for this step.
Step 13: (3S)-Citryl-CoA <=> Oxaloacetate + Acetyl-CoA. Reaction R00354. No gene is listed for this step.

Reaction sequence 79 (genes listed for only part of it)
Step 1: Uroporphyrinogen III <=> Precorrin 2. Reaction R03194 (cysG, cobA, hemX), as in step 6 of reaction sequence 22.
Step 2: Precorrin 2 <=> Precorrin 3A. S-Adenosyl-L-methionine + Precorrin 2 <=> S-Adenosyl-L-homocysteine + Precorrin 3A + H+ (R03948, EC 2.1.1.130). Catalysed by precorrin-2/cobalt-factor-2 C20-methyltransferase: cobI.
Step 3: Precorrin 3A <=> Precorrin 3B. Precorrin 3A + Oxygen + NADH + H+ <=> Precorrin 3B + NAD+ + H2O (R05217, EC 1.14.13.83). Catalysed by precorrin-3B synthase: cobG (PCA10_06440).
Step 4: Precorrin 3B <=> Precorrin 4. S-Adenosyl-L-methionine + Precorrin 3B <=> S-Adenosyl-L-homocysteine + Precorrin 4 (R05180, EC 2.1.1.131). Catalysed by cobalt-precorrin 5A hydrolase / cobalt-factor III methyltransferase / precorrin-3B C17-methyltransferase: cobJ.
Step 5: Precorrin 4 <=> Precorrin 5. S-Adenosyl-L-methionine + Precorrin 4 <=> S-Adenosyl-L-homocysteine + Precorrin 5 (R05181, EC 2.1.1.133). Catalysed by precorrin-4/cobalt-precorrin-4 C11-methyltransferase: cobM.
Step 6: Precorrin 5 <=> Precorrin 6X. Reaction R05219. No gene is listed for this step.
Step 7: Precorrin 6X <=> Precorrin 6Y. Precorrin 6Y + NADP+ <=> Precorrin 6X + NADPH + H+ (R05150, EC 1.3.1.54). Catalysed by precorrin-6A/cobalt-precorrin-6A reductase: cobK.
Step 8: Precorrin 6Y <=> Precorrin 8X. 2 S-Adenosyl-L-methionine + Precorrin 6Y <=> 2 S-Adenosyl-L-homocysteine + Precorrin 8X + CO2 (R05149, EC 2.1.1.132). Catalysed by precorrin-6B C5,15-methyltransferase / cobalt-precorrin-6B C5,C15-methyltransferase: cobL.
Step 9: Precorrin 8X <=> Hydrogenobyrinate (R05177, EC 5.4.99.61). Catalysed by precorrin-8X/cobalt-precorrin-8 methylmutase: cobH.
Step 10: Hydrogenobyrinate <=> Hydrogenobyrinate a,c diamide. Hydrogenobyrinate + 2 L-Glutamine + 2 ATP + 2 H2O <=> Hydrogenobyrinate a,c diamide + 2 Orthophosphate + 2 L-Glutamate + 2 ADP (R05224, EC 6.3.5.9). Catalysed by cobyrinic acid a,c-diamide synthase: cobB.
Step 11: Hydrogenobyrinate a,c diamide <=> Cob(II)yrinate a,c diamide. Hydrogenobyrinate a,c diamide + Cobalt ion + ATP + H2O <=> Cob(II)yrinate a,c diamide + Orthophosphate + ADP + H+ (R05227, EC 6.6.1.2). Catalysed by cobaltochelatase CobN: cobN (PCA10_06550); cobaltochelatase CobS: PCA10_p1220.

Reaction sequence 80 (genes listed for only part of it)
Step 1: UDP-N-acetyl-alpha-D-glucosamine <=> UDP-3-O-(3-hydroxytetradecanoyl)-N-acetylglucosamine. (3R)-3-Hydroxytetradecanoyl-[acyl-carrier protein] + UDP-N-acetyl-alpha-D-glucosamine <=> Acyl-carrier protein + UDP-3-O-(3-hydroxytetradecanoyl)-N-acetylglucosamine (R04567, EC 2.3.1.129). Catalysed by UDP-N-acetylglucosamine acyltransferase: lpxA (PCA10_45220).
Step 2: UDP-3-O-(3-hydroxytetradecanoyl)-N-acetylglucosamine <=> UDP-3-O-(3-hydroxytetradecanoyl)-D-glucosamine. UDP-3-O-(3-hydroxytetradecanoyl)-N-acetylglucosamine + H2O <=> UDP-3-O-(3-hydroxytetradecanoyl)-D-glucosamine + Acetate (R04587, EC 3.5.1.108). Catalysed by UDP-3-O-[3-hydroxymyristoyl] N-acetylglucosamine deacetylase: lpxC (PCA10_10840).
Step 3: UDP-3-O-(3-hydroxytetradecanoyl)-D-glucosamine <=> UDP-2,3-bis(3-hydroxytetradecanoyl)glucosamine. UDP-3-O-(3-hydroxytetradecanoyl)-D-glucosamine + (3R)-3-Hydroxytetradecanoyl-[acyl-carrier protein] <=> UDP-2,3-bis(3-hydroxytetradecanoyl)glucosamine + Acyl-carrier protein (R04550, EC 2.3.1.191). Catalysed by UDP-3-O-[3-hydroxymyristoyl] glucosamine N-acyltransferase: lpxD (PCA10_45240).
Step 4: UDP-2,3-bis(3-hydroxytetradecanoyl)glucosamine <=> Lipid X. UDP-2,3-bis(3-hydroxytetradecanoyl)glucosamine + H2O <=> UMP + Lipid X (R04549, EC 3.6.1.54). Catalysed by UDP-2,3-diacylglucosamine hydrolase: lpxH (PCA10_36920).
Step 5: UDP-2,3-bis(3-hydroxytetradecanoyl)glucosamine + Lipid X <=> Lipid A disaccharide. UDP-2,3-bis(3-hydroxytetradecanoyl)glucosamine + Lipid X <=> UDP + Lipid A disaccharide (R04606, EC 2.4.1.182). Catalysed by lipid-A-disaccharide synthase: lpxB (PCA10_45210).
Step 6: Lipid A disaccharide <=> 2,3,2'3'-Tetrakis(3-hydroxytetradecanoyl)-D-glucosaminyl-1,6-beta-D-glucosamine 1,4'-bisphosphate. ATP + Lipid A disaccharide <=> ADP + 2,3,2'3'-Tetrakis(3-hydroxytetradecanoyl)-D-glucosaminyl-1,6-beta-D-glucosamine 1,4'-bisphosphate (R04657, EC 2.7.1.130). Catalysed by tetraacyldisaccharide 4'-kinase: lpxK (PCA10_21460).
Step 7: 2,3,2'3'-Tetrakis(3-hydroxytetradecanoyl)-D-glucosaminyl-1,6-beta-D-glucosamine 1,4'-bisphosphate <=> 3-Deoxy-D-manno-octulosonyl-lipid IV(A). 2,3,2'3'-Tetrakis(3-hydroxytetradecanoyl)-D-glucosaminyl-1,6-beta-D-glucosamine 1,4'-bisphosphate + CMP-3-deoxy-D-manno-octulosonate <=> 3-Deoxy-D-manno-octulosonyl-lipid IV(A) + CMP (R04658, EC 2.4.99.12). Catalysed by 3-deoxy-D-manno-octulosonic-acid transferase: kdtA (PCA10_52160).
Step 8: 3-Deoxy-D-manno-octulosonyl-lipid IV(A) <=> KDO2-lipid IVA. 3-Deoxy-D-manno-octulosonyl-lipid IV(A) + CMP-3-deoxy-D-manno-octulosonate <=> KDO2-lipid IVA + CMP (R05074, EC 2.4.99.13). Catalysed by 3-deoxy-D-manno-octulosonic-acid transferase: kdtA.
Step 9: KDO2-lipid IVA <=> Lauroyl-KDO2-lipid IV(A). Dodecanoyl-[acyl-carrier protein] + KDO2-lipid IVA <=> Lauroyl-KDO2-lipid IV(A) + Acyl-carrier protein (R05146, EC 2.3.1.241). Catalysed by Kdo2-lipid IVA lauroyltransferase/acyltransferase: PCA10_00130.
Step 10: Lauroyl-KDO2-lipid IV(A) <=> KDO2-lipid A. Reaction R05075. No gene is listed for this step.

Reaction sequence 81
Step 1: Phenylacetic acid <=> Phenylacetyl-CoA. ATP + Phenylacetic acid + CoA <=> AMP + Diphosphate + Phenylacetyl-CoA (R02539, EC 6.2.1.30). Catalysed by phenylacetate-CoA ligase: paaK (PCA10_32670).
Step 2: Phenylacetyl-CoA <=> 2-(1,2-Epoxy-1,2-dihydrophenyl)acetyl-CoA. Phenylacetyl-CoA + Oxygen + NADPH + H+ <=> 2-(1,2-Epoxy-1,2-dihydrophenyl)acetyl-CoA + H2O + NADP+ (R09838, EC 1.14.13.149). Catalysed by ring-1,2-phenylacetyl-CoA epoxidase subunit PaaA: paaA (PCA10_32710); ring-1,2-phenylacetyl-CoA epoxidase subunit PaaB: paaB (PCA10_32720); ring-1,2-phenylacetyl-CoA epoxidase subunit PaaC: paaC (PCA10_32730); ring-1,2-phenylacetyl-CoA epoxidase subunit PaaD: paaD (PCA10_32740); ring-1,2-phenylacetyl-CoA epoxidase subunit PaaE: paaE (PCA10_32750).
Step 3: 2-(1,2-Epoxy-1,2-dihydrophenyl)acetyl-CoA <=> 2-Oxepin-2(3H)-ylideneacetyl-CoA (R09837, EC 5.3.3.18). Catalysed by 2-(1,2-epoxy-1,2-dihydrophenyl)acetyl-CoA isomerase: paaG (PCA10_32630), PCA10_40380.
Step 4: 2-Oxepin-2(3H)-ylideneacetyl-CoA <=> 3-Oxo-5,6-dehydrosuberyl-CoA semialdehyde. 2-Oxepin-2(3H)-ylideneacetyl-CoA + H2O <=> 3-Oxo-5,6-dehydrosuberyl-CoA semialdehyde (R09836, EC 3.3.2.12). Catalysed by oxepin-CoA hydrolase / 3-oxo-5,6-dehydrosuberyl-CoA semialdehyde dehydrogenase: paaZ (PCA10_32780).
Step 5: 3-Oxo-5,6-dehydrosuberyl-CoA semialdehyde <=> 3-Oxo-5,6-dehydrosuberyl-CoA. 3-Oxo-5,6-dehydrosuberyl-CoA semialdehyde + NADP+ + H2O <=> 3-Oxo-5,6-dehydrosuberyl-CoA + NADPH + H+ (R09820, EC 1.2.1.91). Catalysed by oxepin-CoA hydrolase / 3-oxo-5,6-dehydrosuberyl-CoA semialdehyde dehydrogenase: paaZ.
Step 6: 3-Oxo-5,6-dehydrosuberyl-CoA <=> 5-Carboxy-2-pentenoyl-CoA. 3-Oxo-5,6-dehydrosuberyl-CoA + CoA <=> 5-Carboxy-2-pentenoyl-CoA + Acetyl-CoA (R09839, EC 2.3.1.223). Catalysed by 2-(1,2-epoxy-1,2-dihydrophenyl)acetyl-CoA isomerase: paaG, PCA10_40380.
Step 7: 5-Carboxy-2-pentenoyl-CoA <=> (3S)-3-Hydroxyadipyl-CoA. 5-Carboxy-2-pentenoyl-CoA + H2O <=> (3S)-3-Hydroxyadipyl-CoA (R06942, EC 4.2.1.17). Catalysed by enoyl-CoA hydratase: PCA10_32400, paaF; 3-hydroxyacyl-CoA dehydrogenase / enoyl-CoA hydratase / 3-hydroxybutyryl-CoA epimerase: fadB; 3-hydroxyacyl-CoA dehydrogenase / enoyl-CoA hydratase / 3-hydroxybutyryl-CoA epimerase / enoyl-CoA isomerase: fadB.
Step 8: (3S)-3-Hydroxyadipyl-CoA <=> 3-Oxoadipyl-CoA. (3S)-3-Hydroxyadipyl-CoA + NAD+ <=> 3-Oxoadipyl-CoA + NADH + H+ (R06941, EC 1.1.1.157, 1.1.1.35). Catalysed by 3-hydroxybutyryl-CoA dehydrogenase: PCA10_29580, paaH (PCA10_32640); 3-hydroxyacyl-CoA dehydrogenase / enoyl-CoA hydratase / 3-hydroxybutyryl-CoA epimerase: fadB; 3-hydroxyacyl-CoA dehydrogenase / enoyl-CoA hydratase / 3-hydroxybutyryl-CoA epimerase / enoyl-CoA isomerase: fadB.
Step 9: 3-Oxoadipyl-CoA <=> Succinyl-CoA. Succinyl-CoA + Acetyl-CoA <=> CoA + 3-Oxoadipyl-CoA (R00829, EC 2.3.1.16). Catalysed by acetyl-CoA acyltransferase: PCA10_13460, PCA10_13770, PCA10_29810, PCA10_13180, fadA.

Reaction sequence 82 (genes listed for only part of it)
Step 1: D-Glyceraldehyde 3-phosphate + Pyruvate <=> 1-Deoxy-D-xylulose 5-phosphate. Pyruvate + D-Glyceraldehyde 3-phosphate <=> 1-Deoxy-D-xylulose 5-phosphate + CO2 (R05636, EC 2.2.1.7). Catalysed by 1-deoxy-D-xylulose-5-phosphate synthase: dxs (PCA10_06860).
Step 2: 1-Deoxy-D-xylulose 5-phosphate <=> 2-C-Methyl-D-erythritol 4-phosphate. 2-C-Methyl-D-erythritol 4-phosphate + NADP+ <=> 1-Deoxy-D-xylulose 5-phosphate + NADPH + H+ (R05688, EC 1.1.1.267). Catalysed by 1-deoxy-D-xylulose-5-phosphate reductoisomerase: dxr (PCA10_45280).
Step 3: 2-C-Methyl-D-erythritol 4-phosphate <=> 4-(Cytidine 5'-diphospho)-2-C-methyl-D-erythritol. 2-C-Methyl-D-erythritol 4-phosphate + CTP <=> 4-(Cytidine 5'-diphospho)-2-C-methyl-D-erythritol + Diphosphate (R05633, EC 2.7.7.60). Catalysed by 2-C-methyl-D-erythritol 4-phosphate cytidylyltransferase: ispD (PCA10_45120).
Step 4: 4-(Cytidine 5'-diphospho)-2-C-methyl-D-erythritol <=> 2-Phospho-4-(cytidine 5'-diphospho)-2-C-methyl-D-erythritol. 4-(Cytidine 5'-diphospho)-2-C-methyl-D-erythritol + ATP <=> 2-Phospho-4-(cytidine 5'-diphospho)-2-C-methyl-D-erythritol + ADP (R05634, EC 2.7.1.148). Catalysed by 4-diphosphocytidyl-2-C-methyl-D-erythritol kinase: ispE (PCA10_48300).
Step 5: 2-Phospho-4-(cytidine 5'-diphospho)-2-C-methyl-D-erythritol <=> 2-C-Methyl-D-erythritol 2,4-cyclodiphosphate. 2-Phospho-4-(cytidine 5'-diphospho)-2-C-methyl-D-erythritol <=> 2-C-Methyl-D-erythritol 2,4-cyclodiphosphate + CMP (R05637, EC 4.6.1.12). Catalysed by 2-C-methyl-D-erythritol 2,4-cyclodiphosphate synthase: ispF (PCA10_45080).
Step 6: 2-C-Methyl-D-erythritol 2,4-cyclodiphosphate <=> 1-Hydroxy-2-methyl-2-butenyl 4-diphosphate. 2-C-Methyl-D-erythritol 2,4-cyclodiphosphate + 2 Reduced ferredoxin <=> 1-Hydroxy-2-methyl-2-butenyl 4-diphosphate + H2O + 2 Oxidized ferredoxin (R08689, EC 1.17.7.1). Catalysed by (E)-4-hydroxy-3-methylbut-2-enyl-diphosphate synthase: ispG (PCA10_11450). Alternatively: 1-Hydroxy-2-methyl-2-butenyl 4-diphosphate + H2O + Oxidized flavodoxin <=> 2-C-Methyl-D-erythritol 2,4-cyclodiphosphate + Reduced flavodoxin (R10859, EC 1.17.7.3). Catalysed by (E)-4-hydroxy-3-methylbut-2-enyl-diphosphate synthase: ispG.
Step 7: 1-Hydroxy-2-methyl-2-butenyl 4-diphosphate <=> Isopentenyl diphosphate. 1-Hydroxy-2-methyl-2-butenyl 4-diphosphate + 2 Reduced ferredoxin + 2 H+ <=> Isopentenyl diphosphate + 2 Oxidized ferredoxin + H2O (R05884, EC 1.17.7.4). Catalysed by 4-hydroxy-3-methylbut-2-en-1-yl diphosphate reductase: ispH (PCA10_09330).
Step 8: Isopentenyl diphosphate <=> Dimethylallyl diphosphate. Reaction R01123. No gene is listed for this step.

Reaction sequence 83 (genes listed for only part of it)
Step 1: Catechol <=> 2-Hydroxymuconate semialdehyde. Reaction R00816. No gene is listed for this step.
Step 2: 2-Hydroxymuconate semialdehyde <=> 2-Hydroxymuconate. Reaction R02762. No gene is listed for this step.
Step 3: 2-Hydroxymuconate <=> gamma-Oxalocrotonate (R03966, EC 5.3.2.6). Catalysed by 4-oxalocrotonate tautomerase: dmpI (PCA10_12290), PCA10_27160.
Step 4: gamma-Oxalocrotonate <=> 2-Hydroxy-2,4-pentadienoate. Reaction R02602. No gene is listed for this step.
Step 5: 2-Hydroxy-2,4-pentadienoate <=> 4-Hydroxy-2-oxopentanoate. 2-Hydroxy-2,4-pentadienoate + H2O <=> 4-Hydroxy-2-oxopentanoate (R02601, EC 4.2.1.80). Catalysed by 2-oxopent-4-enoate/cis-2-oxohex-4-enoate hydratase: PCA10_13820, carD (PCA10_p0350).
Step 6: 4-Hydroxy-2-oxopentanoate <=> Pyruvate + Acetaldehyde. Acetaldehyde + Pyruvate <=> 4-Hydroxy-2-oxopentanoate (R00750, EC 4.1.3.39). Catalysed by 4-hydroxy 2-oxovalerate aldolase: PCA10_22760, PCA10_33740, carE (PCA10_p0390); 4-hydroxy-2-oxovalerate/4-hydroxy-2-oxohexanoate aldolase: PCA10_13840.
Step 7: Acetaldehyde <=> Acetyl-CoA. Acetaldehyde + CoA + NAD+ <=> Acetyl-CoA + NADH + H+ (R00228, EC 1.2.1.10). Catalysed by acetaldehyde dehydrogenase: PCA10_33750, carF (PCA10_p0380); acetaldehyde/propanal dehydrogenase: PCA10_13830.
Step 8: New starting compound: 4-Methylcatechol <=> 2-Hydroxy-5-methyl-cis,cis-muconic semialdehyde. Reaction R05295. No gene is listed for this step.
Step 9: 2-Hydroxy-5-methyl-cis,cis-muconic semialdehyde <=> 2-Hydroxy-5-methyl-cis,cis-muconate. Reaction R05353. No gene is listed for this step.
Step 10: 2-Hydroxy-5-methyl-cis,cis-muconate <=> 2-Oxo-5-methyl-cis-muconate (R05389, EC 5.3.2.6). Catalysed by 4-oxalocrotonate tautomerase: dmpI, PCA10_27160.
Step 11: 2-Oxo-5-methyl-cis-muconate <=> 2-Hydroxy-cis-hex-2,4-dienoate. Reaction R05374. No gene is listed for this step.
Step 12: 2-Hydroxy-cis-hex-2,4-dienoate <=> 4-Hydroxy-2-oxohexanoic acid. 2-Hydroxy-cis-hex-2,4-dienoate + H2O <=> 4-Hydroxy-2-oxohexanoic acid (R05864, EC 4.2.1.132). Catalysed by 2-oxopent-4-enoate/cis-2-oxohex-4-enoate hydratase: PCA10_13820, carD.
Step 13: 4-Hydroxy-2-oxohexanoic acid <=> Pyruvate + Propanal. Propanal + Pyruvate <=> 4-Hydroxy-2-oxohexanoic acid (R05298, EC 4.1.3.43). Catalysed by 4-hydroxy-2-oxovalerate/4-hydroxy-2-oxohexanoate aldolase: PCA10_13840.
Step 14: Propanal <=> Propanoyl-CoA. Propanal + NAD+ + CoA <=> Propanoyl-CoA + NADH + H+ (R09097, EC 1.2.1.87). Catalysed by acetaldehyde/propanal dehydrogenase: PCA10_13830.

Reaction sequence 84 (genes listed for only part of it)
Step 1: Sulfur-carrier protein <=> Adenylyl-[sulfur-carrier protein]. Reaction R07459. No gene is listed for this step.
Step 2: Adenylyl-[sulfur-carrier protein] <=> Thiocarboxy-[sulfur-carrier protein]. [Enzyme]-S-sulfanylcysteine + Adenylyl-[sulfur-carrier protein] + Reduced acceptor <=> AMP + Thiocarboxy-[sulfur-carrier protein] + [Enzyme]-cysteine + Acceptor (R07461, EC 2.8.1.4). Catalysed by tRNA uracil 4-sulfurtransferase: thiI (PCA10_53340).
Step 3: New starting compound: Glycine <=> Iminoglycine. Glycine + Oxygen <=> Iminoglycine + Hydrogen peroxide (R07463, EC 1.4.3.19). Catalysed by glycine oxidase: PCA10_09410.
Step 4: 1-Deoxy-D-xylulose 5-phosphate + Iminoglycine + Thiocarboxy-[sulfur-carrier protein] <=> 2-[(2R,5Z)-2-Carboxy-4-methylthiazol-5(2H)-ylidene]ethyl phosphate. 1-Deoxy-D-xylulose 5-phosphate + Iminoglycine + Thiocarboxy-[sulfur-carrier protein] <=> 2-[(2R,5Z)-2-Carboxy-4-methylthiazol-5(2H)-ylidene]ethyl phosphate + Sulfur-carrier protein + 2 H2O (R10247, EC 2.8.1.10). Catalysed by thiazole synthase: thiG (PCA10_02750).

Name of this pathway: Metabolic pathways - Metapseudomonas resinovorans
KEGG pathway pre01100
